methylglyoxal degradation V in an organism or community that the file does not name
Subsystem of filtered-Reactions.tbl (DriesClose/Validation-PaRMMoSaHN), a genome-scale metabolic model of an organism or community that the file does not name. It holds 5 reactions and 5 genes.

reaction | equation | compartment | EC | gene rule | PMID
lactaldehyde:NADP+ oxidoreductase | NADP + Lactaldehyde ⇌ H+ + NADPH + 2-Oxopropanal | cytosol | 1.1.1.283 | EGBHEG_13255 or EGBHEG_14870 | -
Pyruvaldehyde:NAD+ oxidoreductase | H2O + NAD + 2-Oxopropanal → 2 H+ + Pyruvate + NADH | cytosol | 1.2.1.22 | EGBHEG_04120 or EGBHEG_26430 or EGBHEG_26450 | -
(S)-Lactaldehyde:NADP+ oxidoreductase | H+ + NADPH + 2-Oxopropanal → NADP + L-Lactaldehyde | cytosol | 1.1.1.283 | EGBHEG_13255 or EGBHEG_14870 | -
(S)-lactaldehyde:NAD+ oxidoreductase | H2O + NAD + L-Lactaldehyde → 2 H+ + NADH + L-Lactate | cytosol | 1.2.1.21 | EGBHEG_04120 or EGBHEG_26430 or EGBHEG_26450 | -
lactaldehyde:NADP+ oxidoreductase | NADP + D-Lactaldehyde ⇌ H+ + NADPH + 2-Oxopropanal | cytosol | 1.1.1.283 | EGBHEG_13255 or EGBHEG_14870 | -

Genes: EGBHEG_04120, EGBHEG_26430, EGBHEG_26450, EGBHEG_13255, EGBHEG_14870